Pathway: Metabolic pathways - Cyprinus carpio (common carp) (part 11 of 15)
KEGG pathway ccar01100
Organism: Cyprinus carpio (common carp) (Eukaryotes > Animals > Fishes > Cypriniformes)
Projected from a reference pathway through KEGG orthologs, so not all of it need apply to this organism.

## Further reactions
  dTDP <=> dTTP. dTTP + H2O <=> dTDP + Orthophosphate (R02095, EC 3.6.1.5). Catalysed by apyrase: 109052575, 109056122, 109056659, entpd8, 109091317, entpd3.
  dTTP <=> dTMP. dTTP + H2O <=> dTMP + Diphosphate (R11323, EC 3.6.1.9, 3.6.1.-). Catalysed by ectonucleotide pyrophosphatase/phosphodiesterase family member 1/3: 109073409, 109081322, enpp1; putative bifunctional nucleoside triphosphate pyrophosphatase / methyltransferase: asmtl.
  Thymidine <=> dTMP. dTMP + H2O <=> Thymidine + Orthophosphate (R01569, EC 3.1.3.5, 3.1.3.89). Catalysed by 5'-nucleotidase: 109047933, 109050772, 109054485, 109054570, 109061482, 109073897, 109090711, 109091700, 109094937, 109098375, 109100191, 109103063, 109107487, nt5c1ab, 109111259, nt5c2a, 109112119, 109113103, 122140742; 5'-deoxynucleotidase: 109044938, 109061442, hddc2; 5'-nucleotidase: nt5e.
  iGb4-Cer + UDP-N-acetyl-D-galactosamine <=> (Gal)2 (GalNAc)2 (Glc)1 (Cer)1. UDP-N-acetyl-D-galactosamine + iGb4-Cer <=> UDP + G02977 (R11322, EC 2.4.1.88). Catalysed by globoside alpha-N-acetylgalactosaminyltransferase: 109066903, 109073532, 109084337, 109084598, 109090452, 109095783, 109096308, 109099031, 109099041.
  Thomsen-Friedenreich antigen <=> Sialyl T antigen. CMP-N-acetylneuraminate + Thomsen-Friedenreich antigen <=> CMP + Sialyl T antigen (R05913, EC 2.4.3.4). Catalysed by beta-galactoside alpha-2,3-sialyltransferase (sialyltransferase 4A): 122140611; beta-galactoside alpha-2,3-sialyltransferase (sialyltransferase 4B): st3gal2 (109108738), 109109348.
  Sialyl T antigen <=> (Gal)1 (GalNAc)1 (Neu5Ac)2 (Ser/Thr)1. CMP-N-acetylneuraminate + Sialyl T antigen <=> CMP + G00027 (R05914, EC 2.4.3.3, 2.4.3.7). Catalysed by N-acetylgalactosaminide alpha-2,6-sialyltransferase (sialyltransferase 7C): st6galnac3 (109053454), 109072017, st6galnac3 (109103371); N-acetylgalactosaminide alpha-2,6-sialyltransferase (sialyltransferase 7D): st6galnac4 (109062816); alpha-N-acetylgalactosaminide alpha-2,6-sialyltransferase (sialyltransferase 7A): st6galnac1.1 (109100113), 109110696, st6galnac1.2 (109110781); alpha-N-acetylgalactosaminide alpha-2,6-sialyltransferase (sialyltransferase 7B): 109054194, 109054206, 109080850, 109105181, 109105186, 109105532.
  (GalNAc)1 (GlcNAc)1 (Ser/Thr)1 <=> (Gal)1 (GalNAc)1 (GlcNAc)1 (Ser/Thr)1. UDP-D-galactose + G00031 <=> UDP + G00032 (R07628, EC 2.4.1.-). Catalysed by beta-1,4-galactosyltransferase 5: 109046457, 109048314, b4galt5.
  Biotin <=> Biotinyl-5'-AMP. ATP + Biotin <=> Diphosphate + Biotinyl-5'-AMP (R01074, EC 6.3.4.10, 6.3.4.11, 6.3.4.15, 6.3.4.9). Catalysed by biotin---protein ligase: hlcs (109097448).
  Biotinyl-5'-AMP <=> Holo-[carboxylase]. Biotinyl-5'-AMP + Apo-[carboxylase] <=> AMP + Holo-[carboxylase] (R05145, EC 6.3.4.10, 6.3.4.11, 6.3.4.15, 6.3.4.9). Catalysed by biotin---protein ligase: hlcs.
  HCO3- <=> CO2. HCO3- + H+ <=> CO2 + H2O (R10092, EC 4.2.1.1). Catalysed by carbonic anhydrase: ca7 (109046880), 109049398, 109056835, ca8 (109062444), 109062446, 109085471, 109092044, 109097496, 109098220, ca6 (109099780), 109105482, 109112176, 109112193; carbonic anhydrase 2: 109101248; carbonic anhydrase 4: 109045543, 109058362, ca4b (109067136), 109067772, ca4a (109067899), 109068461, 109070570, 109097080, ca15b (109106532), 122139312.
  Starch <=> alpha-D-Glucose. Starch + H2O <=> D-Glucose + Starch (R01790, EC 3.2.1.3). Catalysed by maltase-glucoamylase: 109053216, 109063204, 109102866.
  Starch <=> Dextrin. Starch <=> Dextrin + Maltose (R02112, EC 3.2.1.1). Catalysed by alpha-amylase: 109064755, 109107245, amy2al1 (109107643).
  Maltodextrin <=> Maltose. Maltodextrin + H2O <=> Maltose (R11262, EC 3.2.1.1). Catalysed by alpha-amylase: 109064755, 109107245, amy2al1.
  Maltose <=> D-Glucose. Maltose + H2O <=> 2 D-Glucose (R00028, EC 3.2.1.20). Catalysed by maltase-glucoamylase: 109053216, 109063204, 109102866; lysosomal alpha-glucosidase: 109049426, gaa, 109077732; neutral alpha-glucosidase C: ganc.
  S-Adenosyl-L-homocysteine <=> S-Adenosyl-L-methionine. S-Adenosyl-L-methionine + Glycine <=> S-Adenosyl-L-homocysteine + Sarcosine (R00367, EC 2.1.1.20). Catalysed by glycine N-methyltransferase: 109106978, gnmt (109106984).
  6-Pyruvoyltetrahydropterin <=> 6-Lactoyl-5,6,7,8-tetrahydropterin. 6-Lactoyl-5,6,7,8-tetrahydropterin + NADP+ <=> 6-Pyruvoyltetrahydropterin + NADPH + H+ (R04285, EC 1.1.1.184, 1.1.1.21). Catalysed by aldehyde reductase: akr1b1.2, 122139893; carbonyl reductase 1: cbr1 (109096114), cbr1l (122141325).
  6-Lactoyl-5,6,7,8-tetrahydropterin <=> Tetrahydrobiopterin. Tetrahydrobiopterin + NADP+ <=> 6-Lactoyl-5,6,7,8-tetrahydropterin + NADPH + H+ (R01813, EC 1.1.1.153). Catalysed by sepiapterin reductase: spra, sprb, 109094786.
  Tetrahydrobiopterin <=> Dihydrobiopterin. Dihydrobiopterin + NADH + H+ <=> Tetrahydrobiopterin + NAD+ (R01793, EC 1.5.1.34). Catalysed by dihydropteridine reductase: 109054887, qdpra (109074892), qdprb.1 (109088157), 109102481.
  7,8-Dihydrobiopterin <=> Sepiapterin. 7,8-Dihydrobiopterin + NADP+ <=> Sepiapterin + NADPH + H+ (R02975, EC 1.1.1.153, 1.1.1.184). Catalysed by sepiapterin reductase: spra, sprb, 109094786; carbonyl reductase 1: cbr1, cbr1l.
  Tetrahydrobiopterin <=> Dihydrobiopterin. Dihydrobiopterin + NADPH + H+ <=> Tetrahydrobiopterin + NADP+ (R01794, EC 1.5.1.34). Catalysed by dihydropteridine reductase: 109054887, qdpra, qdprb.1, 109102481.
  Tetrahydrobiopterin <=> 4a-Hydroxytetrahydrobiopterin. L-Phenylalanine + Tetrahydrobiopterin + Oxygen <=> L-Tyrosine + 4a-Hydroxytetrahydrobiopterin (R07211, EC 1.14.16.1). Catalysed by phenylalanine-4-hydroxylase: pah, 109088679.
  4a-Hydroxytetrahydrobiopterin <=> Dihydrobiopterin. 4a-Hydroxytetrahydrobiopterin <=> Dihydrobiopterin + H2O (R04734, EC 4.2.1.96). Catalysed by 4a-hydroxytetrahydrobiopterin dehydratase: 109081488, 122134710, 122139426, 122147165.
  Tetrahydrobiopterin <=> 4a-Hydroxytetrahydrobiopterin. L-Tyrosine + Tetrahydrobiopterin + Oxygen <=> 3,4-Dihydroxy-L-phenylalanine + 4a-Hydroxytetrahydrobiopterin (R07212, EC 1.14.16.2). Catalysed by tyrosine 3-monooxygenase: 109068217, 109068347, th2.
  Tetrahydrobiopterin <=> 4a-Hydroxytetrahydrobiopterin. L-Tryptophan + Tetrahydrobiopterin + Oxygen <=> 5-Hydroxy-L-tryptophan + 4a-Hydroxytetrahydrobiopterin (R07213, EC 1.14.16.4). Catalysed by tryptophan 5-monooxygenase: 109074194, tph1b, tph1a, 109086698, 109110720, 122145627.
  Tetrahydrobiopterin <=> 6-(1'-Hydroxy-2'-oxopropyl)-tetrahydropterin. Tetrahydrobiopterin + NADP+ <=> 6-(1'-Hydroxy-2'-oxopropyl)-tetrahydropterin + NADPH + H+ (R11764, EC 1.1.1.21). Catalysed by aldehyde reductase: akr1b1.2, 122139893.
  6-(1'-Hydroxy-2'-oxopropyl)-tetrahydropterin <=> 6-Pyruvoyltetrahydropterin. 6-(1'-Hydroxy-2'-oxopropyl)-tetrahydropterin + NADP+ <=> 6-Pyruvoyltetrahydropterin + NADPH + H+ (R11763, EC 1.1.1.153). Catalysed by sepiapterin reductase: spra, sprb, 109094786.
  Tetrahydrobiopterin <=> 7,8-Dihydrobiopterin. Tetrahydrobiopterin + NADP+ <=> 7,8-Dihydrobiopterin + NADPH + H+ (R11765, EC 1.5.1.3). Catalysed by dihydrofolate reductase: dhfr, 109083565, zgc:153031.
  Naringenin <=> Naringenin 7-O-beta-D-glucoside. Naringenin 7-O-beta-D-glucoside + H2O <=> Naringenin + beta-D-Glucose (R13081, EC 3.2.1.21). Catalysed by beta-glucosidase: 109055801.
  N-Acetylneuraminate <=> N-Acetyl-D-mannosamine. N-Acetylneuraminate <=> N-Acetyl-D-mannosamine + Pyruvate (R01811, EC 4.1.3.3). Catalysed by N-acetylneuraminate lyase: 109095363, npl (109095474).
  Tyramine <=> 4-Hydroxyphenylacetaldehyde. Tyramine + H2O + Oxygen <=> 4-Hydroxyphenylacetaldehyde + Ammonia + Hydrogen peroxide (R02382, EC 1.4.3.21, 1.4.3.4). Catalysed by monoamine oxidase: maoa, 109096363, 109096366, 109097312, 122135119; primary-amine oxidase: 109062037, 109062074, 109083475.
  Very-long-chain acyl-CoA <=> Very-long-chain trans-2,3-dehydroacyl-CoA. Very-long-chain acyl-CoA + NADP+ <=> Very-long-chain trans-2,3-dehydroacyl-CoA + NADPH + H+ (R10828, EC 1.3.1.93). Catalysed by very-long-chain enoyl-CoA reductase: 109054269, 109063766, tecrl2b (109080996), 109103830, tecrl2a (109106768).
  1,3-Diaminopropane <=> 3-Aminopropanal. 1,3-Diaminopropane + Oxygen + H2O <=> 3-Aminopropanal + Ammonia + Hydrogen peroxide (R03139, EC 1.4.3.21). Catalysed by primary-amine oxidase: 109062037, 109062074, 109083475.
  (S)-4-Hydroxymandelonitrile <=> Dhurrin. Dhurrin + H2O <=> (S)-4-Hydroxymandelonitrile + beta-D-Glucose (R10035, EC 3.2.1.21). Catalysed by beta-glucosidase: 109055801.
  Sphinganine <=> Sphinganine 1-phosphate. ATP + Sphinganine <=> ADP + Sphinganine 1-phosphate (R02976, EC 2.7.1.91). Catalysed by sphingosine kinase: sphk1, 109080596, 109101408, 109106082, sphk2.
  Sphinganine 1-phosphate <=> Ethanolamine phosphate. Sphinganine 1-phosphate <=> Ethanolamine phosphate + Hexadecanal (R02464, EC 4.1.2.27). Catalysed by sphinganine-1-phosphate aldolase: 109078960, 109090724.
  Ethanolamine phosphate <=> Acetaldehyde. Ethanolamine phosphate + H2O <=> Acetaldehyde + Ammonia + Orthophosphate (R00748, EC 4.2.3.2). Catalysed by ethanolamine-phosphate phospho-lyase: etnppl (109073953).
  Sphinganine <=> Dihydroceramide. Dihydroceramide + H2O <=> Fatty acid + Sphinganine (R06518, EC 3.5.1.23). Catalysed by dihydroceramidase: acer3 (109097436); acid ceramidase: 109070842, asah1a, asah1b; neutral ceramidase: asah2.
  Sphinganine <=> Sphinganine 1-phosphate. Sphinganine 1-phosphate + H2O <=> Sphinganine + Orthophosphate (R06520, EC 3.1.3.4). Catalysed by phospholipid phosphatase: 109046699, 109052180, 109069658, plpp1b, 109074386, plpp2b, 109096824, plpp1a, plpp2a, 109113303, 109113307, 109113359; sphingosine-1-phosphate phosphatase 1: sgpp1b (109082491), 109101722.
  Phytosphingosine <=> Phytoceramide. Phytoceramide + H2O <=> Fatty acid + Phytosphingosine (R06528, EC 3.5.1.23). Catalysed by acid ceramidase: 109070842, asah1a, asah1b; neutral ceramidase: asah2.
  N-Acylsphingosine <=> Ceramide 1-phosphate. ATP + N-Acylsphingosine <=> ADP + Ceramide 1-phosphate (R01495, EC 2.7.1.138). Catalysed by ceramide kinase: 109055268, 109064309, 109094430, 109094552.
  N-Acylsphingosine <=> Sphingosine. Acyl-CoA + Sphingosine <=> CoA + N-Acylsphingosine (R01496, EC 2.3.1.291, 2.3.1.297, 2.3.1.298, 2.3.1.299). Catalysed by sphingoid base N-stearoyltransferase: 109073214; sphingoid base N-palmitoyltransferase: 109096437, 109101475, cers5; very-long-chain ceramide synthase: 109047731, 109050015, 109057497, 109069763, 109090025, 109111276, 109112401; very-long-chain ceramide synthase / ultra-long-chain ceramide synthase: 109052074, cers3a, 109109440.
  Sphingosine <=> Psychosine. UDP-alpha-D-galactose + Sphingosine <=> UDP + Psychosine (R01928, EC 2.4.1.47). Catalysed by ceramide galactosyltransferase: 109045590, ugt8, 109105396.
  Sphingosine <=> Sphingosine 1-phosphate. Sphingosine 1-phosphate + H2O <=> Sphingosine + Orthophosphate (R06521, EC 3.1.3.4). Catalysed by phospholipid phosphatase: 109046699, 109052180, 109069658, plpp1b, 109074386, plpp2b, 109096824, plpp1a, plpp2a, 109113303, 109113307, 109113359; sphingosine-1-phosphate phosphatase 1: sgpp1b, 109101722.
  Sphingosine <=> Psychosine. Psychosine + H2O <=> D-Galactose + Sphingosine (R13179, EC 3.2.1.46). Catalysed by galactosylceramidase: 109044880, 109046970, 109071112, galca (109113493).
  N-Acylsphingosine <=> Glucosylceramide. Glucosylceramide + H2O <=> D-Glucose + N-Acylsphingosine (R01498, EC 3.2.1.45). Catalysed by glucosylceramidase: gba1 (109075564); non-lysosomal glucosylceramidase: gba2 (109093043), 109093044.
  N-Acylsphingosine <=> Sphingomyelin. Sphingomyelin + H2O <=> N-Acylsphingosine + Choline phosphate (R02541, EC 3.1.4.12). Catalysed by sphingomyelin phosphodiesterase: smpd1 (109073625), 109097636; sphingomyelin phosphodiesterase 2: 109062021, 109091166, smpd2b (109091687), smpd2a (109099348); sphingomyelin phosphodiesterase 3: 109046939, 109051292, smpd5 (109105163); sphingomyelin phosphodiesterase 4: smpd4 (109054394), 109060619; ectonucleotide pyrophosphatase/phosphodiesterase family member 7: 109051415, 109081556, 109087187, enpp7.2 (109100338).
  N-Acylsphingosine <=> Galactosylceramide. Galactosylceramide + H2O <=> D-Galactose + N-Acylsphingosine (R03617, EC 3.2.1.46). Catalysed by galactosylceramidase: 109044880, 109046970, 109071112, galca.
  Galactosylceramide <=> GM4. Galactosylceramide + N-Acetylneuraminate <=> GM4 + H2O (R04018, EC 3.2.1.18). Catalysed by sialidase-1: 109069657, 109111499, 109111500, 109111606, 109112466; sialidase-2/3/4: 109045054, 109071002, 109086239, 109096401, 109096407, 109113197, 109113198.
  Galactosylceramide <=> Sulfatide. Sulfatide + H2O <=> Galactosylceramide + Sulfate (R04856, EC 3.1.6.8). Catalysed by arylsulfatase A: 109046537, 109082893.
  N-Acylsphingosine <=> Ceramide 1-phosphate. Ceramide 1-phosphate + H2O <=> N-Acylsphingosine + Orthophosphate (R06522, EC 3.1.3.4). Catalysed by phospholipid phosphatase: 109046699, 109052180, 109069658, plpp1b, 109074386, plpp2b, 109096824, plpp1a, plpp2a, 109113303, 109113307, 109113359; sphingosine-1-phosphate phosphatase 1: sgpp1b, 109101722.
  N-Acylsphingosine <=> Sphingomyelin. N-Acylsphingosine + Phosphatidylcholine <=> Sphingomyelin + 1,2-Diacyl-sn-glycerol (R08969, EC 2.7.8.27). Catalysed by sphingomyelin synthase / ceramide phosphoethanolamine synthase / phosphatidylethanolamine phospholipase C: 109046446, sgms2a (109046449), sgms2b (109061341), 109083124, sgms1b (109087247), 109099488, 109108029, 109110481, sgms1a (122140157).
  S-(Hydroxymethyl)glutathione <=> S-Formylglutathione. S-(Hydroxymethyl)glutathione + NAD+ <=> S-Formylglutathione + NADH + H+ (R06983, EC 1.1.1.284). Catalysed by S-(hydroxymethyl)glutathione dehydrogenase / alcohol dehydrogenase: 109086472, zgc:77938, adh5, 109100515, 109100516, 109100517.
  S-Formylglutathione <=> Formate. S-Formylglutathione + H2O <=> Formate + Glutathione (R00527, EC 3.1.2.12). Catalysed by S-formylglutathione hydrolase: 109095824, esd (109095826).
  (GlcNAc)2 (Man)5 (Asn)1 <=> (GlcNAc)3 (Man)5 (Asn)1. UDP-N-acetyl-D-glucosamine + G00012 <=> UDP + G00013 (R05983, EC 2.4.1.101). Catalysed by alpha-1,3-mannosyl-glycoprotein beta-1,2-N-acetylglucosaminyltransferase: 109098409, 109098410, mgat1a (109103367), 109110837.
  (GalNAc)2 (GlcA)1 (S)2 <=> DWA-2. G12336 + H2O <=> DWA-2 + N-Acetylgalactosamine 4-sulfate (R07825, EC 3.2.1.35). Catalysed by hyaluronoglucosaminidase: 109046499, hyal2b, 109052901, hyal1, 109057399, 109063193, 109068093, hyal4, spam1, 109080507, 109082467, 109095271, 109095570, 109110146, naa80.
  Molybdoenzyme molybdenum cofactor <=> Thio-molybdenum cofactor. Molybdoenzyme molybdenum cofactor + L-Cysteine + Reduced acceptor + H+ <=> Thio-molybdenum cofactor + L-Alanine + H2O + Acceptor (R11583, EC 2.8.1.9). Catalysed by molybdenum cofactor sulfurtransferase: mocos (109064480).
  Dopamine <=> 3,4-Dihydroxyphenylacetaldehyde. Dopamine + H2O + Oxygen <=> 3,4-Dihydroxyphenylacetaldehyde + Ammonia + Hydrogen peroxide (R04300, EC 1.4.3.21, 1.4.3.4). Catalysed by monoamine oxidase: maoa, 109096363, 109096366, 109097312, 122135119; primary-amine oxidase: 109062037, 109062074, 109083475.
  Dopamine <=> 3-Methoxytyramine. S-Adenosyl-L-methionine + Dopamine <=> S-Adenosyl-L-homocysteine + 3-Methoxytyramine (R04301, EC 2.1.1.6). Catalysed by catechol O-methyltransferase: 109062893, comta (109095196), 109098298, 109098581, comtb (122138915).
  3-Methoxytyramine <=> 3-Methoxy-4-hydroxyphenylacetaldehyde. 3-Methoxytyramine + H2O + Oxygen <=> 3-Methoxy-4-hydroxyphenylacetaldehyde + Hydrogen peroxide + Ammonia (R04890, EC 1.4.3.4). Catalysed by monoamine oxidase: maoa, 109096363, 109096366, 109097312, 122135119.
  3-Methoxy-4-hydroxyphenylacetaldehyde <=> Homovanillate. 3-Methoxy-4-hydroxyphenylacetaldehyde + NAD+ + H2O <=> Homovanillate + NADH + H+ (R04888, EC 1.2.1.5). Catalysed by aldehyde dehydrogenase (NAD(P)+): aldh3b1.
  Homovanillate <=> 3,4-Dihydroxyphenylacetate. S-Adenosyl-L-methionine + 3,4-Dihydroxyphenylacetate <=> S-Adenosyl-L-homocysteine + Homovanillate (R03304, EC 2.1.1.6). Catalysed by catechol O-methyltransferase: 109062893, comta, 109098298, 109098581, comtb.
  3-Methoxy-4-hydroxyphenylacetaldehyde <=> Homovanillate. 3-Methoxy-4-hydroxyphenylacetaldehyde + NADP+ + H2O <=> Homovanillate + NADPH + H+ (R04889, EC 1.2.1.5). Catalysed by aldehyde dehydrogenase (NAD(P)+): aldh3b1.
  gamma-L-Glutamyl-L-cysteine <=> 5-Oxoproline + L-Cysteine (R02743, EC 4.3.2.9). Catalysed by gamma-glutamylcyclotransferase: ggcta (109102943), ggct (109107899), ggctb (122140060).
  5-Oxoproline <=> L-Glutamate. ATP + 5-Oxoproline + 2 H2O <=> ADP + Orthophosphate + L-Glutamate (R00251, EC 3.5.2.9). Catalysed by 5-oxoprolinase (ATP-hydrolysing): 109070247, oplah (109099767).
  Propanoate <=> Propanoyl-CoA. ATP + Propanoate + CoA <=> AMP + Diphosphate + Propanoyl-CoA (R00925, EC 6.2.1.1, 6.2.1.17). Catalysed by acetyl-CoA synthetase: 109046846, 109047057, 109053990, 109057466, acss1; propionyl-CoA synthetase: acss3 (109060214).
  D-Tagatose 6-phosphate <=> D-Tagatose 1,6-bisphosphate. D-Tagatose 6-phosphate + ATP <=> D-Tagatose 1,6-bisphosphate + ADP (R03236, EC 2.7.1.11). Catalysed by 6-phosphofructokinase 1: 109049599, pfkla, 109057472, pfkmb, 109073697, pfkma, 109077541, 109080828, 109091056, 109093733, 109108160.
  D-Tagatose 6-phosphate <=> D-Tagatose 1,6-bisphosphate. CTP + D-Tagatose 6-phosphate <=> CDP + D-Tagatose 1,6-bisphosphate (R03237, EC 2.7.1.11). Catalysed by 6-phosphofructokinase 1: 109049599, pfkla, 109057472, pfkmb, 109073697, pfkma, 109077541, 109080828, 109091056, 109093733, 109108160.
  D-Tagatose 6-phosphate <=> D-Tagatose 1,6-bisphosphate. UTP + D-Tagatose 6-phosphate <=> UDP + D-Tagatose 1,6-bisphosphate (R03238, EC 2.7.1.11). Catalysed by 6-phosphofructokinase 1: 109049599, pfkla, 109057472, pfkmb, 109073697, pfkma, 109077541, 109080828, 109091056, 109093733, 109108160.
  D-Tagatose 6-phosphate <=> D-Tagatose 1,6-bisphosphate. ITP + D-Tagatose 6-phosphate <=> IDP + D-Tagatose 1,6-bisphosphate (R03239, EC 2.7.1.11). Catalysed by 6-phosphofructokinase 1: 109049599, pfkla, 109057472, pfkmb, 109073697, pfkma, 109077541, 109080828, 109091056, 109093733, 109108160.
  D-myo-Inositol 1,4,5-trisphosphate <=> 1D-myo-Inositol 1,4-bisphosphate. D-myo-Inositol 1,4,5-trisphosphate + H2O <=> 1D-myo-Inositol 1,4-bisphosphate + Orthophosphate (R03394, EC 3.1.3.56). Catalysed by inositol polyphosphate 5-phosphatase INPP5A: inpp5l, 109099544; inositol polyphosphate 5-phosphatase INPP5J/K: inpp5kb, 109057046, 109075045, 109081047, inpp5jb, 109111229.
  1D-myo-Inositol 1,4-bisphosphate <=> myo-Inositol 4-phosphate. 1D-myo-Inositol 1,4-bisphosphate + H2O <=> myo-Inositol 4-phosphate + Orthophosphate (R03393, EC 3.1.3.57). Catalysed by inositol polyphosphate 1-phosphatase: inpp1.
  myo-Inositol 4-phosphate <=> myo-Inositol. myo-Inositol 4-phosphate + H2O <=> myo-Inositol + Orthophosphate (R01186, EC 3.1.3.25). Catalysed by myo-inositol-1(or 4)-monophosphatase: 109051361, impa2, impa1.
  D-myo-Inositol 1,4,5-trisphosphate <=> 1D-myo-Inositol 1,3,4,5-tetrakisphosphate. 1D-myo-Inositol 1,3,4,5-tetrakisphosphate + H2O <=> D-myo-Inositol 1,4,5-trisphosphate + Orthophosphate (R03434, EC 3.1.3.62). Catalysed by multiple inositol-polyphosphate phosphatase / 2,3-bisphosphoglycerate 3-phosphatase: minpp1b, 109108025, 109108028.
  1D-myo-Inositol 1,3,4,5-tetrakisphosphate <=> 1D-myo-Inositol 1,3,4-trisphosphate. ATP + 1D-myo-Inositol 1,3,4-trisphosphate <=> ADP + 1D-myo-Inositol 1,3,4,5-tetrakisphosphate (R03428, EC 2.7.1.159). Catalysed by inositol-1,3,4-trisphosphate 5/6-kinase / inositol-tetrakisphosphate 1-kinase: 109044835, 109081343, 109081348, itpk1a.
  D-myo-Inositol 1,4,5-trisphosphate <=> 1D-myo-Inositol 1,4,5,6-tetrakisphosphate. ATP + D-myo-Inositol 1,4,5-trisphosphate <=> ADP + 1D-myo-Inositol 1,4,5,6-tetrakisphosphate (R05800, EC 2.7.1.151). Catalysed by inositol-polyphosphate multikinase: 109057433, 109076380, 109084910, 109088143, ipmk.
  1D-myo-Inositol 1,4,5,6-tetrakisphosphate <=> 1D-myo-Inositol 1,3,4,5,6-pentakisphosphate. ATP + 1D-myo-Inositol 1,4,5,6-tetrakisphosphate <=> ADP + 1D-myo-Inositol 1,3,4,5,6-pentakisphosphate (R05801, EC 2.7.1.151). Catalysed by inositol-polyphosphate multikinase: 109057433, 109076380, 109084910, 109088143, ipmk.
  Putrescine <=> 4-Aminobutyraldehyde. Putrescine + Oxygen + H2O <=> 4-Aminobutyraldehyde + Ammonia + Hydrogen peroxide (R01151, EC 1.4.3.22). Catalysed by diamine oxidase: aoc1, 109066974.
  4-Aminobutyraldehyde <=> 4-Aminobutanoate. 4-Aminobutyraldehyde + NADP+ + H2O <=> 4-Aminobutanoate + NADPH + H+ (R01986, EC 1.2.1.3). Catalysed by aldehyde dehydrogenase (NAD+): aldh16a1, 109054941, 109061803, 109074157, 109083225, 109083231, aldh3a1, aldh3a2a; aldehyde dehydrogenase family 9 member A1: aldh9a1a.1, aldh9a1b; aldehyde dehydrogenase family 7 member A1: aldh7a1.
  4-Aminobutyraldehyde <=> 4-Aminobutanoate. 4-Aminobutyraldehyde + NAD+ + H2O <=> 4-Aminobutanoate + NADH + H+ (R02549, EC 1.2.1.3). Catalysed by aldehyde dehydrogenase (NAD+): aldh16a1, 109054941, 109061803, 109074157, 109083225, 109083231, aldh3a1, aldh3a2a; aldehyde dehydrogenase family 9 member A1: aldh9a1a.1, aldh9a1b; aldehyde dehydrogenase family 7 member A1: aldh7a1.
  N-Methylputrescine <=> 1-Methylpyrrolinium. N-Methylputrescine + Oxygen + H+ <=> 1-Methylpyrrolinium + Hydrogen peroxide + Ammonia (R04027, EC 1.4.3.21). Catalysed by primary-amine oxidase: 109062037, 109062074, 109083475.
  Putrescine <=> N-Acetylputrescine. Acetyl-CoA + Putrescine <=> CoA + N-Acetylputrescine (R01154, EC 2.3.1.57). Catalysed by diamine N-acetyltransferase: 109048549, 109049840, 109062288, 109062289, 109066053, 109066395, 109066461, sat2b (109067356), 109069568, 109091495, 109101040.
  Spermidine <=> Spermine. S-Adenosylmethioninamine + Spermidine <=> 5'-Methylthioadenosine + Spermine (R02869, EC 2.5.1.22). Catalysed by spermine synthase: 109063996, sms (109063998).
  5-Hydroxy-L-tryptophan <=> 5-Hydroxy-N-formylkynurenine. 5-Hydroxy-L-tryptophan + Oxygen <=> 5-Hydroxy-N-formylkynurenine (R02702, EC 1.13.11.52). Catalysed by indoleamine 2,3-dioxygenase: 109050442, 109082139, 109093681.
  5-Hydroxy-N-formylkynurenine <=> 5-Hydroxykynurenine. 5-Hydroxy-N-formylkynurenine + H2O <=> 5-Hydroxykynurenine + Formate (R04911, EC 3.5.1.9). Catalysed by arylformamidase: afmid, 122133907.
  L-Noradrenaline <=> 3,4-Dihydroxymandelaldehyde. L-Noradrenaline + H2O + Oxygen <=> 3,4-Dihydroxymandelaldehyde + Ammonia + Hydrogen peroxide (R02532, EC 1.4.3.4). Catalysed by monoamine oxidase: maoa, 109096363, 109096366, 109097312, 122135119.
  3,4-Dihydroxymandelaldehyde <=> L-Adrenaline. L-Adrenaline + H2O + Oxygen <=> 3,4-Dihydroxymandelaldehyde + Methylamine + Hydrogen peroxide (R02919, EC 1.4.3.4). Catalysed by monoamine oxidase: maoa, 109096363, 109096366, 109097312, 122135119.
  L-Adrenaline <=> L-Metanephrine. S-Adenosyl-L-methionine + L-Adrenaline <=> S-Adenosyl-L-homocysteine + L-Metanephrine (R02920, EC 2.1.1.6). Catalysed by catechol O-methyltransferase: 109062893, comta, 109098298, 109098581, comtb.
  L-Metanephrine <=> 3-Methoxy-4-hydroxyphenylglycolaldehyde. L-Metanephrine + H2O + Oxygen <=> 3-Methoxy-4-hydroxyphenylglycolaldehyde + Hydrogen peroxide + Methylamine (R04894, EC 1.4.3.4). Catalysed by monoamine oxidase: maoa, 109096363, 109096366, 109097312, 122135119.
  3-Methoxy-4-hydroxyphenylglycolaldehyde <=> 3-Methoxy-4-hydroxymandelate. 3-Methoxy-4-hydroxyphenylglycolaldehyde + NAD+ + H2O <=> 3-Methoxy-4-hydroxymandelate + NADH + H+ (R04891, EC 1.2.1.5). Catalysed by aldehyde dehydrogenase (NAD(P)+): aldh3b1.
  3-Methoxy-4-hydroxyphenylglycolaldehyde <=> 3-Methoxy-4-hydroxymandelate. 3-Methoxy-4-hydroxyphenylglycolaldehyde + NADP+ + H2O <=> 3-Methoxy-4-hydroxymandelate + NADPH + H+ (R04892, EC 1.2.1.5). Catalysed by aldehyde dehydrogenase (NAD(P)+): aldh3b1.
  3,4-Dihydroxymandelaldehyde <=> 3,4-Dihydroxyphenylethyleneglycol. 3,4-Dihydroxyphenylethyleneglycol + NAD+ <=> 3,4-Dihydroxymandelaldehyde + NADH + H+ (R04880, EC 1.1.1.1). Catalysed by S-(hydroxymethyl)glutathione dehydrogenase / alcohol dehydrogenase: 109086472, zgc:77938, adh5, 109100515, 109100516, 109100517.
  3,4-Dihydroxyphenylethyleneglycol <=> 3-Methoxy-4-hydroxyphenylethyleneglycol. S-Adenosyl-L-methionine + 3,4-Dihydroxyphenylethyleneglycol <=> S-Adenosyl-L-homocysteine + 3-Methoxy-4-hydroxyphenylethyleneglycol (R04881, EC 2.1.1.6). Catalysed by catechol O-methyltransferase: 109062893, comta, 109098298, 109098581, comtb.
  3,4-Dihydroxymandelaldehyde <=> 3,4-Dihydroxymandelate. 3,4-Dihydroxymandelaldehyde + NAD+ + H2O <=> 3,4-Dihydroxymandelate + NADH + H+ (R04882, EC 1.2.1.5). Catalysed by aldehyde dehydrogenase (NAD(P)+): aldh3b1.
  3,4-Dihydroxymandelate <=> 3-Methoxy-4-hydroxymandelate. S-Adenosyl-L-methionine + 3,4-Dihydroxymandelate <=> S-Adenosyl-L-homocysteine + 3-Methoxy-4-hydroxymandelate (R04887, EC 2.1.1.6). Catalysed by catechol O-methyltransferase: 109062893, comta, 109098298, 109098581, comtb.
  3,4-Dihydroxymandelaldehyde <=> 3,4-Dihydroxymandelate. 3,4-Dihydroxymandelaldehyde + NADP+ + H2O <=> 3,4-Dihydroxymandelate + NADPH + H+ (R04883, EC 1.2.1.5). Catalysed by aldehyde dehydrogenase (NAD(P)+): aldh3b1.
  L-Noradrenaline <=> L-Normetanephrine. S-Adenosyl-L-methionine + L-Noradrenaline <=> S-Adenosyl-L-homocysteine + L-Normetanephrine (R02534, EC 2.1.1.6). Catalysed by catechol O-methyltransferase: 109062893, comta, 109098298, 109098581, comtb.
  L-Normetanephrine <=> 3-Methoxy-4-hydroxyphenylglycolaldehyde. L-Normetanephrine + H2O + Oxygen <=> 3-Methoxy-4-hydroxyphenylglycolaldehyde + Ammonia + Hydrogen peroxide (R04893, EC 1.4.3.4). Catalysed by monoamine oxidase: maoa, 109096363, 109096366, 109097312, 122135119.
  L-Glutamate 5-semialdehyde <=> L-Glutamate. L-Glutamate 5-semialdehyde + NAD+ + H2O <=> L-Glutamate + NADH + H+ (R00245, EC 1.2.1.88). Catalysed by 1-pyrroline-5-carboxylate dehydrogenase: aldh4a1, 109098724.
  3'-Phosphoadenylyl sulfate <=> Adenylyl sulfate. 3'-Phosphoadenylyl sulfate + H2O <=> Adenylyl sulfate + Orthophosphate (R00508, EC 3.1.3.7). Catalysed by 3'(2'), 5'-bisphosphate nucleotidase: bpnt1 (109044913), 109047555; Golgi-resident PAP phosphatase: 109081559, bpnt2 (109089100).
  D-Galactose <=> Galactitol. D-Galactose + NADH + H+ <=> Galactitol + NAD+ (R01093, EC 1.1.1.21). Catalysed by aldehyde reductase: akr1b1.2, 122139893.
  D-Galactose <=> Galactitol. D-Galactose + NADPH + H+ <=> Galactitol + NADP+ (R01095, EC 1.1.1.21). Catalysed by aldehyde reductase: akr1b1.2, 122139893.
  UDP-alpha-D-galactose <=> Lactose. UDP-alpha-D-galactose + D-Glucose <=> UDP + Lactose (R00503, EC 2.4.1.22). Catalysed by beta-1,4-galactosyltransferase 1: b4galt1l, 109047435, 109090593, 109108968; beta-1,4-galactosyltransferase 2: 109046140, b4galt2.
  Lactose <=> alpha-D-Glucose + D-Galactose. Lactose + H2O <=> alpha-D-Glucose + D-Galactose (R01678, EC 3.2.1.108, 3.2.1.23). Catalysed by lactase-phlorizin hydrolase: 109045010; beta-galactosidase: glb1.
  Raffinose <=> Sucrose. Raffinose + H2O <=> D-Galactose + Sucrose (R01103, EC 3.2.1.22). Catalysed by alpha-galactosidase: gla (109053915), 109087917.
  Melibiose <=> D-Glucose. Melibiose + H2O <=> D-Galactose + D-Glucose (R01101, EC 3.2.1.22). Catalysed by alpha-galactosidase: gla, 109087917.
  D-Gal alpha 1->6D-Gal alpha 1->6D-Glucose <=> D-Galactose. D-Gal alpha 1->6D-Gal alpha 1->6D-Glucose + H2O <=> D-Galactose + Melibiose (R05549, EC 3.2.1.22). Catalysed by alpha-galactosidase: gla, 109087917.
  Raffinose <=> Stachyose. Stachyose + H2O <=> Raffinose + D-Galactose (R03634, EC 3.2.1.22). Catalysed by alpha-galactosidase: gla, 109087917.
  1-Alkyl-2-acylglycerol <=> 1-Alkyl-2-acylglycerophosphoethanolamine. CDP-ethanolamine + 1-Alkyl-2-acylglycerol <=> CMP + 1-Alkyl-2-acylglycerophosphoethanolamine (R06364, EC 2.7.8.1). Catalysed by ethanolaminephosphotransferase: 109094158, 109110928; choline/ethanolamine phosphotransferase: 109059017, cept1a, 109062182, cept1b, 109094902.
  sn-Glycerol 3-phosphate <=> Glycerone phosphate. sn-Glycerol 3-phosphate + NAD+ <=> Glycerone phosphate + NADH + H+ (R00842, EC 1.1.1.8). Catalysed by glycerol-3-phosphate dehydrogenase (NAD+): 109046843, 109056918, gpd1c (109058806), 109058808, 109066018, 109071984, gpd1a (109094445), 122145990.
  sn-Glycerol 3-phosphate <=> Glycerol. ATP + Glycerol <=> ADP + sn-Glycerol 3-phosphate (R00847, EC 2.7.1.30). Catalysed by glycerol kinase: 109081522, gk (109090334).
  sn-Glycerol 3-phosphate <=> Glycerone phosphate. sn-Glycerol 3-phosphate + FAD <=> Glycerone phosphate + FADH2 (R00848, EC 1.1.5.3). Catalysed by glycerol-3-phosphate dehydrogenase: 109092030, 109106529.
  Acylglycerone phosphate <=> O-Alkylglycerone phosphate. Acylglycerone phosphate + Long-chain alcohol <=> O-Alkylglycerone phosphate + Long-chain acid anion (R04311, EC 2.5.1.26). Catalysed by alkyldihydroxyacetonephosphate synthase: 109064632, 109095647.
